Organism: Saccharomyces cerevisiae S288C
Source: YMDB

## Proteins
Probable 1-acyl-sn-glycerol-3-phosphate acyltransferase (SLC1, YDL052C, P33333); Glycerol-3-phosphate O-acyltransferase 1 (GPT1, YBL011W, P32784); Glycerol-3-phosphate O-acyltransferase 2 (GPT2, YKR067W, P36148); Lysophospholipid acyltransferase (ALE1, YOR175C, Q08548); CDP-diacylglycerol--glycerol-3-phosphate 3-phosphatidyltransferase (PGS1, YCL004W, P25578); Phosphatidate cytidylyltransferase (CDS1, YBR029C, P38221); Cardiolipin synthase (CRD1, YDL142C, Q07560); Lipase 5 (TGL5, YOR081C, Q12043); Lipase 4 (TGL4, YKR089C, P36165); Phosphatidylglycerophosphatase GEP4, mitochondrial (GEP4, YHR100C, P38812); Taz1p (N1NWI7); Cld1p (N1P9W4); Mitochondrial distribution and morphology protein 35 (MDM35, YKL053C-A, O60200); Mitochondrial distribution and morphology protein 10 (MDM10, YAL010C, P18409); Maintenance of mitochondrial morphology protein 1 (MMM1, YLL006W, P41800); Mitochondrial distribution and morphology protein 34 (MDM34, YGL219C, P53083); Phosphatidate cytidylyltransferase, mitochondrial (TAM41, YGR046W, P53230); Protein UPS1, mitochondrial (UPS1, YLR193C, Q05776); Lysophosphatidic acid:oleoyl-CoA acyltransferase 1 (LOA1, YPR139C, Q06508); Mitochondrial distribution and morphology protein 12 (MDM12, YOL009C, Q92328)

## Metabolites
Coenzyme A; Glycerol 3-phosphate; Pyrophosphate; LPA(16:0/0:0); Cytidine triphosphate; Palmityl-CoA; Dihydroxyacetone phosphate; Cytidine monophosphate; NADPH; NADP; hexadec-2-enoyl-CoA; palmitoyl-CoA; hydron; water; phosphate; PA(16:0/16:1(9Z)); CL(10:0/14:1(9Z)/14:1(11Z)/26:1(11Z)); 1-MLCL(0:0/16:0/16:0/16:0); 2-MLCL(16:0/16:0/16:0/0:0); CDP-DG(10:0/14:1(9Z)); CDP-DG(14:1(11Z)/26:1(11Z)); PA(10:0/14:1(9Z)); PGP(16:0/16:0); PG(16:0/16:0); Glycerone phosphate

## Reactions of these enzymes among the pathway's metabolites
1. PA(10:0/14:1(9Z)) + Hydrogen Ion + Cytidine triphosphate => Pyrophosphate + CDP-DG(10:0/14:1(9Z)); enzyme: Phosphatidate cytidylyltransferase (CDS1), Phosphatidate cytidylyltransferase, mitochondrial (TAM41)
2. CDP-DG(10:0/14:1(9Z)) + Glycerol 3-phosphate => PGP(16:0/16:0) + Hydrogen Ion + Cytidine monophosphate; enzyme: CDP-diacylglycerol--glycerol-3-phosphate 3-phosphatidyltransferase (PGS1)
3. PGP(16:0/16:0) + water => phosphate + PG(16:0/16:0); enzyme: Phosphatidylglycerophosphatase GEP4, mitochondrial (GEP4)
4. PG(16:0/16:0) + CDP-DG(14:1(11Z)/26:1(11Z)) => Cytidine monophosphate + Hydrogen Ion + CL(10:0/14:1(9Z)/14:1(11Z)/26:1(11Z)); enzyme: Cardiolipin synthase (CRD1)
5. CL(10:0/14:1(9Z)/14:1(11Z)/26:1(11Z)) => 1-MLCL(0:0/16:0/16:0/16:0); enzyme: Cld1p (N1P9W4)
6. 2-MLCL(16:0/16:0/16:0/0:0) => CL(10:0/14:1(9Z)/14:1(11Z)/26:1(11Z)); enzyme: Taz1p (N1NWI7)

Pathway: Cardiolipin Biosynthesis CL(10:0/14:1(9Z)/14:1(11Z)/26:1(11Z)) (PW004519)